A KEGG organism pathway
Organism: Setaria viridis (green foxtail) (Eukaryotes > Plants > Monocots > Grass family)
The steps and any description are KEGG's general ones. This genome's genes are matched to them by orthology.
Only part of this genome's gene assignments is listed here.

Reaction sequence 1:
1. ADP => dADP. dADP + Thioredoxin disulfide + H2O <=> Thioredoxin + ADP (R02017, EC 1.17.4.1). Catalysed by ribonucleoside-diphosphate reductase subunit M1: 117841447, 117853118, 117858470; ribonucleoside-diphosphate reductase subunit M2: 117851309, 117864108.
2. dADP <=> dATP. ATP + dADP <=> ADP + dATP (R01137, EC 2.7.4.6). Catalysed by nucleoside-diphosphate kinase: 117840905, 117841400, 117846446, 117846912, 117850937.
3. New starting compound: GDP => dGDP. dGDP + Thioredoxin disulfide + H2O <=> GDP + Thioredoxin (R02019, EC 1.17.4.1). Catalysed by ribonucleoside-diphosphate reductase subunit M1: 117841447, 117853118, 117858470; ribonucleoside-diphosphate reductase subunit M2: 117851309, 117864108.
4. dGDP <=> dGTP. ATP + dGDP <=> ADP + dGTP (R01857, EC 2.7.4.6). Catalysed by nucleoside-diphosphate kinase: 117840905, 117841400, 117846446, 117846912, 117850937.
5. New starting compound: CDP => dCDP. dCDP + Thioredoxin disulfide + H2O <=> Thioredoxin + CDP (R02024, EC 1.17.4.1). Catalysed by ribonucleoside-diphosphate reductase subunit M1: 117841447, 117853118, 117858470; ribonucleoside-diphosphate reductase subunit M2: 117851309, 117864108.
6. dCDP <=> dCTP. ATP + dCDP <=> ADP + dCTP (R02326, EC 2.7.4.6). Catalysed by nucleoside-diphosphate kinase: 117840905, 117841400, 117846446, 117846912, 117850937.
7. New starting compound: UDP <=> dUDP. dUDP + Thioredoxin disulfide + H2O <=> Thioredoxin + UDP (R02018, EC 1.17.4.1). Catalysed by ribonucleoside-diphosphate reductase subunit M1: 117841447, 117853118, 117858470; ribonucleoside-diphosphate reductase subunit M2: 117851309, 117864108.
8. dUDP <=> dUTP. ATP + dUDP <=> ADP + dUTP (R02331, EC 2.7.4.6). Catalysed by nucleoside-diphosphate kinase: 117840905, 117841400, 117846446, 117846912, 117850937.

Reaction sequence 2:
1. UDP <=> dUDP. Reaction R02018 (117841447, 117853118, 117858470, 117851309, 117864108), as in step 7 of reaction sequence 1.
2. dUDP <=> dUTP. Reaction R02331 (117840905, 117841400, 117846446, 117846912, 117850937), as in step 8 of reaction sequence 1.
3. dUTP => dUMP. dUTP + H2O <=> dUMP + Diphosphate (R02100, EC 3.6.1.23). Catalysed by dUTP diphosphatase: 117836465.
4. dUMP => dTMP. dUMP + 5,10-Methylenetetrahydrofolate <=> Dihydrofolate + dTMP (R02101, EC 2.1.1.45). Catalysed by dihydrofolate reductase / thymidylate synthase: 117833345, 117844780.
5. dTMP => dTDP. ATP + dTMP <=> ADP + dTDP (R02094, EC 2.7.4.9). Catalysed by dTMP kinase: 117844992, 117847837.
6. dTDP <=> dTTP. ATP + dTDP <=> ADP + dTTP (R02093, EC 2.7.4.6). Catalysed by nucleoside-diphosphate kinase: 117840905, 117841400, 117846446, 117846912, 117850937.

Reaction sequence 3:
1. IMP => Xanthosine 5'-phosphate. IMP + NAD+ + H2O <=> Xanthosine 5'-phosphate + NADH + H+ (R01130, EC 1.1.1.205). Catalysed by IMP dehydrogenase: 117839284, 117843214.
2. Xanthosine 5'-phosphate => GMP. ATP + Xanthosine 5'-phosphate + Ammonia <=> AMP + Diphosphate + GMP (R01230, EC 6.3.5.2). Catalysed by GMP synthase (glutamine-hydrolysing): 117861190. Alternatively: ATP + Xanthosine 5'-phosphate + L-Glutamine + H2O <=> AMP + Diphosphate + GMP + L-Glutamate (R01231, EC 6.3.5.2). Catalysed by GMP synthase (glutamine-hydrolysing): 117861190.
3. GMP <=> GDP. ATP + GMP <=> ADP + GDP (R00332, EC 2.7.4.8). Catalysed by guanylate kinase: 117837813, 117850836.
4. GDP <=> GTP. ATP + GDP <=> ADP + GTP (R00330, EC 2.7.4.6). Catalysed by nucleoside-diphosphate kinase: 117840905, 117841400, 117846446, 117846912, 117850937.

Reaction sequence 4:
1. UMP <=> UDP. ATP + UMP <=> ADP + UDP (R00158, EC 2.7.4.14, 2.7.4.22). Catalysed by uridylate kinase: 117852366, 117854503; UMP-CMP kinase: 117840205, 117851780, 117859615, 117864994.
2. UDP <=> UTP. ATP + UDP <=> ADP + UTP (R00156, EC 2.7.4.6). Catalysed by nucleoside-diphosphate kinase: 117840905, 117841400, 117846446, 117846912, 117850937.
3. UTP => CTP. ATP + UTP + Ammonia <=> ADP + Orthophosphate + CTP (R00571, EC 6.3.4.2). Catalysed by CTP synthase: 117847609, 117850484, 117857194, 117857947. Alternatively: ATP + UTP + L-Glutamine + H2O <=> ADP + Orthophosphate + CTP + L-Glutamate (R00573, EC 6.3.4.2). Catalysed by CTP synthase: 117847609, 117850484, 117857194, 117857947.
4. CTP <=> CDP. ATP + CDP <=> ADP + CTP (R00570, EC 2.7.4.6). Catalysed by nucleoside-diphosphate kinase: 117840905, 117841400, 117846446, 117846912, 117850937.

Reaction sequence 5:
1. IMP => N6-(1,2-Dicarboxyethyl)-AMP. GTP + IMP + L-Aspartate <=> GDP + Orthophosphate + N6-(1,2-Dicarboxyethyl)-AMP (R01135, EC 6.3.4.4). Catalysed by adenylosuccinate synthase: 117837727, 117838464.
2. N6-(1,2-Dicarboxyethyl)-AMP => AMP. N6-(1,2-Dicarboxyethyl)-AMP <=> Fumarate + AMP (R01083, EC 4.3.2.2). Catalysed by adenylosuccinate lyase: 117840096.
3. AMP <=> ADP. ATP + AMP <=> 2 ADP (R00127, EC 2.7.4.3). Catalysed by adenylate kinase: 117834717, 117836357, 117848555, 117850302, 117859541, 117861115, 117861634; adenylate kinase: 117838579, 117846002.
4. ADP <=> ATP. ATP + NDP <=> ADP + Nucleoside triphosphate (R00331, EC 2.7.4.6). Catalysed by nucleoside-diphosphate kinase: 117840905, 117841400, 117846446, 117846912, 117850937.

Reaction sequence 6 (genes listed for only part of it):
1. AMP => IMP. AMP + H2O <=> IMP + Ammonia (R00181, EC 3.5.4.6). Catalysed by AMP deaminase: 117844651, 117849462.
2. IMP => Inosine. IMP + H2O <=> Inosine + Orthophosphate (R01126, EC 3.1.3.5). Catalysed by 5'/3'-nucleotidase: 117846251, 117846278, 117854507.
3. From the substrate of step 1: AMP => Adenosine. AMP + H2O <=> Adenosine + Orthophosphate (R00183, EC 3.1.3.5). Catalysed by 5'/3'-nucleotidase: 117846251, 117846278, 117854507.
4. Adenosine => Inosine. Reaction R01560.
5. Inosine <=> Hypoxanthine. Reaction R01863.
6. Hypoxanthine => Xanthine. Hypoxanthine + NAD+ + H2O <=> Xanthine + NADH + H+ (R01768, EC 1.17.1.4). Catalysed by xanthine dehydrogenase/oxidase: 117836203, 117867000. Alternatively: Hypoxanthine + Oxygen + H2O <=> Xanthine + Hydrogen peroxide (R01769, EC 1.17.3.2). Catalysed by xanthine dehydrogenase/oxidase: 117836203, 117867000.
7. Xanthine => Urate. Xanthine + NAD+ + H2O <=> Urate + NADH + H+ (R02103, EC 1.17.1.4). Catalysed by xanthine dehydrogenase/oxidase: 117836203, 117867000. Alternatively: Xanthine + H2O + Oxygen <=> Urate + Hydrogen peroxide (R02107, EC 1.17.3.2). Catalysed by xanthine dehydrogenase/oxidase: 117836203, 117867000.

Further reactions:
GMP => Guanosine. GMP + H2O <=> Guanosine + Orthophosphate (R01227, EC 3.1.3.5). Catalysed by 5'/3'-nucleotidase: 117846251, 117846278, 117854507.
ADP => AMP. ADP + H2O <=> AMP + Orthophosphate (R00122, EC 3.6.1.5). Catalysed by apyrase: 117840082, 117861250; apyrase: 117833785, 117833786, 117836692, 117845404, 117865831.
Adenine <=> AMP. AMP + Diphosphate <=> Adenine + 5-Phospho-alpha-D-ribose 1-diphosphate (R00190, EC 2.4.2.7). Catalysed by adenine phosphoribosyltransferase: 117833065, 117850882, 117864303.
Hypoxanthine => IMP. IMP + Diphosphate <=> Hypoxanthine + 5-Phospho-alpha-D-ribose 1-diphosphate (R01132, EC 2.4.2.8). Catalysed by hypoxanthine phosphoribosyltransferase: 117848988.
GDP => GMP. GDP + H2O <=> GMP + Orthophosphate (R00328, EC 3.6.1.5). Catalysed by apyrase: 117840082, 117861250; apyrase: 117833785, 117833786, 117836692, 117845404, 117865831.
dGMP => Deoxyguanosine. dGMP + H2O <=> Deoxyguanosine + Orthophosphate (R01968, EC 3.1.3.5, 3.1.3.89). Catalysed by 5'/3'-nucleotidase: 117846251, 117846278, 117854507; 5'-deoxynucleotidase: 117841737, 117857733.
Guanine => GMP. GMP + Diphosphate <=> Guanine + 5-Phospho-alpha-D-ribose 1-diphosphate (R01229, EC 2.4.2.8). Catalysed by hypoxanthine phosphoribosyltransferase: 117848988.
dGMP <=> dGDP. ATP + dGMP <=> ADP + dGDP (R02090, EC 2.7.4.8). Catalysed by guanylate kinase: 117837813, 117850836.
CDP => CMP. CDP + H2O <=> CMP + Orthophosphate (R00514, EC 3.6.1.5). Catalysed by apyrase: 117840082, 117861250; apyrase: 117833785, 117833786, 117836692, 117845404, 117865831.
Uracil => UMP. UMP + Diphosphate <=> Uracil + 5-Phospho-alpha-D-ribose 1-diphosphate (R00966, EC 2.4.2.9). Catalysed by uracil phosphoribosyltransferase: 117849421, 117852794, 117863750.
UMP => Uridine. UMP + H2O <=> Uridine + Orthophosphate (R00963, EC 3.1.3.5). Catalysed by 5'/3'-nucleotidase: 117846251, 117846278, 117854507.
Uridine => UMP. ATP + Uridine <=> ADP + UMP (R00964, EC 2.7.1.48). Catalysed by uridine kinase: 117835113, 117843627, 117849648, 117860500.
Uridine => UMP. GTP + Uridine <=> GDP + UMP (R00968, EC 2.7.1.48). Catalysed by uridine kinase: 117835113, 117843627, 117849648, 117860500.
Uridine => Uracil. Uridine + H2O <=> Uracil + D-Ribose (R01080, EC 3.2.2.3). Catalysed by uridine nucleosidase: 117846612, 117856947, 117860548.
CMP => Cytidine. CMP + H2O <=> Cytidine + Orthophosphate (R00511, EC 3.1.3.5, 3.1.3.91). Catalysed by 5'/3'-nucleotidase: 117846251, 117846278, 117854507; 7-methylguanosine nucleotidase: 117837551.
Cytidine => CMP. ATP + Cytidine <=> ADP + CMP (R00513, EC 2.7.1.48). Catalysed by uridine kinase: 117835113, 117843627, 117849648, 117860500.
CMP <=> CDP. ATP + CMP <=> ADP + CDP (R00512, EC 2.7.4.14). Catalysed by UMP-CMP kinase: 117840205, 117851780, 117859615, 117864994.
Cytidine => CMP. GTP + Cytidine <=> GDP + CMP (R00517, EC 2.7.1.48). Catalysed by uridine kinase: 117835113, 117843627, 117849648, 117860500.
Cytidine => Uridine. Cytidine + H2O <=> Uridine + Ammonia (R01878, EC 3.5.4.5). Catalysed by cytidine deaminase: 117854615.
dCTP => dCMP. dCTP + H2O <=> dCMP + Diphosphate (R01668, EC 3.6.1.12). Catalysed by dCTP diphosphatase: 117841595, 117862909, 117862990.
dCMP => dUMP. dCMP + H2O <=> dUMP + Ammonia (R01663, EC 3.5.4.12). Catalysed by dCMP deaminase: 117838043.
dUMP => dUDP. ATP + dUMP <=> ADP + dUDP (R02098, EC 2.7.4.9). Catalysed by dTMP kinase: 117844992, 117847837.
dUMP => Deoxyuridine. dUMP + H2O <=> Deoxyuridine + Orthophosphate (R02102, EC 3.1.3.5, 3.1.3.89). Catalysed by 5'/3'-nucleotidase: 117846251, 117846278, 117854507; 5'-deoxynucleotidase: 117841737, 117857733.
Deoxyuridine => dUMP. ATP + Deoxyuridine <=> ADP + dUMP (R02099, EC 2.7.1.21). Catalysed by thymidine kinase: 117839098.
dCMP => Deoxycytidine. dCMP + H2O <=> Deoxycytidine + Orthophosphate (R01664, EC 3.1.3.5, 3.1.3.89). Catalysed by 5'/3'-nucleotidase: 117846251, 117846278, 117854507; 5'-deoxynucleotidase: 117841737, 117857733.
dCMP <=> dCDP. ATP + dCMP <=> ADP + dCDP (R01665, EC 2.7.4.14). Catalysed by UMP-CMP kinase: 117840205, 117851780, 117859615, 117864994.
Deoxycytidine => Deoxyuridine. Deoxycytidine + H2O <=> Deoxyuridine + Ammonia (R02485, EC 3.5.4.5). Catalysed by cytidine deaminase: 117854615.
dTMP => Thymidine. dTMP + H2O <=> Thymidine + Orthophosphate (R01569, EC 3.1.3.5, 3.1.3.89). Catalysed by 5'/3'-nucleotidase: 117846251, 117846278, 117854507; 5'-deoxynucleotidase: 117841737, 117857733.
Thymidine => dTMP. ATP + Thymidine <=> ADP + dTMP (R01567, EC 2.7.1.21). Catalysed by thymidine kinase: 117839098.
dTDP => dTMP. dTDP + H2O <=> dTMP + Orthophosphate (R02092, EC 3.6.1.5). Catalysed by apyrase: 117840082, 117861250; apyrase: 117833785, 117833786, 117836692, 117845404, 117865831.
dTTP => dTDP. dTTP + H2O <=> dTDP + Orthophosphate (R02095, EC 3.6.1.5). Catalysed by apyrase: 117840082, 117861250; apyrase: 117833785, 117833786, 117836692, 117845404, 117865831.
dTTP => dTMP. dTTP + H2O <=> dTMP + Diphosphate (R11323, EC 3.6.1.9). Catalysed by ectonucleotide pyrophosphatase/phosphodiesterase family member 1/3: 117856815.
Adenosine <=> AMP. ATP + Adenosine <=> ADP + AMP (R00185, EC 2.7.1.20). Catalysed by adenosine kinase: 117862815, 117862931.
Xanthine => Xanthosine 5'-phosphate. Xanthosine 5'-phosphate + Diphosphate <=> Xanthine + 5-Phospho-alpha-D-ribose 1-diphosphate (R02142, EC 2.4.2.8). Catalysed by hypoxanthine phosphoribosyltransferase: 117848988.
Xanthosine 5'-phosphate => Xanthosine. Xanthosine 5'-phosphate + H2O <=> Xanthosine + Orthophosphate (R02719, EC 3.1.3.5). Catalysed by 5'/3'-nucleotidase: 117846251, 117846278, 117854507.
ATP => ADP. ATP + H2O <=> ADP + Orthophosphate (R00086, EC 3.6.1.5). Catalysed by apyrase: 117840082, 117861250; apyrase: 117833785, 117833786, 117836692, 117845404, 117865831.
ATP => AMP. ATP + H2O <=> AMP + Diphosphate (R00087, EC 3.6.1.9). Catalysed by ectonucleotide pyrophosphatase/phosphodiesterase family member 1/3: 117856815.
GTP => GDP. GTP + H2O <=> GDP + Orthophosphate (R00335, EC 3.6.1.5). Catalysed by apyrase: 117840082, 117861250; apyrase: 117833785, 117833786, 117836692, 117845404, 117865831.
GTP => GMP. GTP + H2O <=> GMP + Diphosphate (R00426, EC 3.6.1.9). Catalysed by ectonucleotide pyrophosphatase/phosphodiesterase family member 1/3: 117856815.
UTP => UDP. UTP + H2O <=> UDP + Orthophosphate (R00159, EC 3.6.1.5). Catalysed by apyrase: 117840082, 117861250; apyrase: 117833785, 117833786, 117836692, 117845404, 117865831.
UTP => UMP. UTP + H2O <=> UMP + Diphosphate (R00662, EC 3.6.1.9). Catalysed by ectonucleotide pyrophosphatase/phosphodiesterase family member 1/3: 117856815.
CTP => CMP. CTP + H2O <=> CMP + Diphosphate (R00515, EC 3.6.1.9). Catalysed by ectonucleotide pyrophosphatase/phosphodiesterase family member 1/3: 117856815.
CTP => CDP. CTP + H2O <=> CDP + Orthophosphate (R00569, EC 3.6.1.5). Catalysed by apyrase: 117840082, 117861250; apyrase: 117833785, 117833786, 117836692, 117845404, 117865831.
XTP => Xanthosine 5'-phosphate. XTP + H2O <=> Xanthosine 5'-phosphate + Diphosphate (R02720, EC 3.6.1.66). Catalysed by XTP/dITP diphosphohydrolase: 117836032.
dIDP <=> dITP. ATP + dIDP <=> ADP + dITP (R03530, EC 2.7.4.6). Catalysed by nucleoside-diphosphate kinase: 117840905, 117841400, 117846446, 117846912, 117850937.
dITP => 2'-Deoxyinosine 5'-phosphate. dITP + H2O <=> 2'-Deoxyinosine 5'-phosphate + Diphosphate (R03531, EC 3.6.1.66). Catalysed by XTP/dITP diphosphohydrolase: 117836032.
2'-Deoxyinosine 5'-phosphate => Deoxyinosine. 2'-Deoxyinosine 5'-phosphate + H2O <=> Deoxyinosine + Orthophosphate (R12958, EC 3.1.3.5, 3.1.3.89). Catalysed by 5'/3'-nucleotidase: 117846251, 117846278, 117854507; 5'-deoxynucleotidase: 117841737, 117857733.
ITP => IDP. ITP + H2O <=> IDP + Orthophosphate (R00719, EC 3.6.1.5). Catalysed by apyrase: 117840082, 117861250; apyrase: 117833785, 117833786, 117836692, 117845404, 117865831.
IDP <=> ITP. ATP + IDP <=> ADP + ITP (R00722, EC 2.7.4.6). Catalysed by nucleoside-diphosphate kinase: 117840905, 117841400, 117846446, 117846912, 117850937.
IDP => IMP. IDP + H2O <=> IMP + Orthophosphate (R00961, EC 3.6.1.5). Catalysed by apyrase: 117840082, 117861250; apyrase: 117833785, 117833786, 117836692, 117845404, 117865831.
dAMP <=> dADP. ATP + dAMP <=> ADP + dADP (R01547, EC 2.7.4.3). Catalysed by adenylate kinase: 117834717, 117836357, 117848555, 117850302, 117859541, 117861115, 117861634; adenylate kinase: 117838579, 117846002.
dAMP => Deoxyadenosine. dAMP + H2O <=> Deoxyadenosine + Orthophosphate (R02088, EC 3.1.3.5, 3.1.3.89). Catalysed by 5'/3'-nucleotidase: 117846251, 117846278, 117854507; 5'-deoxynucleotidase: 117841737, 117857733.

The pathway described above: Nucleotide metabolism - Setaria viridis (green foxtail)
KEGG pathway svs01232
Class: Pathway map

Modules complete in this genome:
Adenine ribonucleotide biosynthesis, IMP => ADP,ATP (M00049)
Guanine ribonucleotide biosynthesis, IMP => GDP,GTP (M00050)
Pyrimidine ribonucleotide biosynthesis, UMP => UDP/UTP,CDP/CTP (M00052)
Deoxyribonucleotide biosynthesis, ADP/GDP/CDP/UDP => dATP/dGTP/dCTP/dUTP (M00053)
Pyrimidine deoxyribonucleotide biosynthesis, UDP => dTTP (M00938)
